Coproplasma_stercoravium_corn_gapFilled_adapted (ParkinsonLab/Chicken_microbiome): L-isoleucine degradation I
Organism: an organism or community that the file does not name
3 reactions.

1. L-Leucine:2-oxoglutarate aminotransferase, EC 2.6.1.42
   2-Oxoglutarate + L-Leucine <-> L-Glutamate + 4MOP  (cytosol)

2. L-Valine:2-oxoglutarate aminotransferase, EC 2.6.1.42
   2-Oxoglutarate + L-Valine <-> L-Glutamate + 3-Methyl-2-oxobutanoate  (cytosol)

3. L-Isoleucine:2-oxoglutarate aminotransferase, EC 2.6.1.42
   2-Oxoglutarate + L-Isoleucine <-> L-Glutamate + 3MOP  (cytosol)